Lactobacillus hokkaidonensis strain DSM 26202 (Tjmoutinho/Lactobacillus): Purine metabolism
Organism: Paucilactobacillus hokkaidonensis
51 reactions and 39 genes.
The model file names no subsystems; reactions are grouped by the subsystem or pathway that their identifiers have in BiGG, VMH, KEGG or MetaCyc, so a group may be only a fragment of its pathway.

- H2O + ATP → ADP + Phosphate + H+ in the cytosol. ATP phosphohydrolase (protein-secreting) (EC 3.6.1.15, 3.6.1.3, 3.6.1.5), encoded by 1193095_._8_._peg_._440 or 1193095_._8_._peg_._997.
- Phosphate + Inosine ⇌ HYXN + Ribose 1-phosphate in the cytosol. inosine:phosphate alpha-D-ribosyltransferase (EC 2.4.2.1, 2.4.2.15), encoded by 1193095_._8_._peg_._1794.
- PRPP + HYXN → PPi + H+ + IMP in the cytosol. IMP:diphosphate phospho-D-ribosyltransferase (EC 2.4.2.8), encoded by 1193095_._8_._peg_._493.
- GTP + L-Aspartate + IMP → Phosphate + GDP + 2 H+ + Adenylosuccinate in the cytosol. IMP:L-aspartate ligase (GDP-forming) (EC 6.3.4.4), encoded by 1193095_._8_._peg_._1861.
- Adenylosuccinate ⇌ AMP + Fumarate in the cytosol. N6-(1,2-dicarboxyethyl)AMP AMP-lyase (fumarate-forming) (EC 4.3.2.2), encoded by 1193095_._8_._peg_._1860 or 1193095_._8_._peg_._1860.
- SAICAR ⇌ H+ + Fumarate + AICAR in the cytosol. 1-(5'-Phosphoribosyl)-5-amino-4-(N-succinocarboxamide)-imidazole AMP-lyase (EC 4.3.2.2), encoded by 1193095_._8_._peg_._1860 or 1193095_._8_._peg_._1860.
- 10-Formyltetrahydrofolate + AICAR ⇌ Tetrahydrofolate + FAICAR in the cytosol. 10-Formyltetrahydrofolate:5'-phosphoribosyl-5-amino-4-imidazolecarboxamide formyltransferase (EC 2.1.2.3), encoded by 1193095_._8_._peg_._1354 and 1193095_._8_._peg_._1354.
- 10-Formyltetrahydrofolate + GAR ⇌ H+ + Tetrahydrofolate + N-Formyl-GAR in the cytosol. 10-Formyltetrahydrofolate:5'-phosphoribosylglycinamide formyltransferase (EC 2.1.2.2), encoded by 1193095_._8_._peg_._1353 or 1193095_._8_._peg_._1353.
- H2O + ATP + L-Glutamine + N-Formyl-GAR → ADP + Phosphate + L-Glutamate + H+ + 5'-Phosphoribosylformylglycinamidine in the cytosol. 5'-Phosphoribosylformylglycinamide:L-glutamine amido-ligase (ADP-forming) (EC 6.3.5.3), encoded by 1193095_._8_._peg_._1348 and 1193095_._8_._peg_._1349 and 1193095_._8_._peg_._1350.
- ATP + 5'-Phosphoribosylformylglycinamidine ⇌ ADP + Phosphate + H+ + AIR in the cytosol. 2-(Formamido)-N1-(5-phosphoribosyl)acetamidine cyclo-ligase (ADP-forming) (EC 6.3.3.1), encoded by 1193095_._8_._peg_._1352 or 1193095_._8_._peg_._1352.
- H2O + IMP ⇌ FAICAR in the cytosol. IMP 1,2-hydrolase (decyclizing) (EC 2.1.2.3, 3.5.4.10), encoded by 1193095_._8_._peg_._1354 and 1193095_._8_._peg_._1354.
- H2O + NAD + IMP ⇌ NADH + H+ + XMP in the cytosol. IMP:NAD+ oxidoreductase (EC 1.1.1.205), encoded by 1193095_._8_._peg_._1586.
- H2O + Inosine ⇌ D-Ribose + HYXN in the cytosol. Inosine ribohydrolase (EC 3.2.2.1, 3.2.2.2, 3.2.2.8), encoded by 1193095_._8_._peg_._914.
- H2O + Adenosine ⇌ D-Ribose + Adenine in the cytosol. Adenosine ribohydrolase (EC 3.2.2.1, 3.2.2.7, 3.2.2.8), encoded by 1193095_._8_._peg_._914.
- H2O + Xanthosine ⇌ D-Ribose + XAN in the cytosol. Xanthosine ribohydrolase (EC 3.2.2.1, 3.2.2.8), encoded by 1193095_._8_._peg_._914.
- H2O + Guanosine ⇌ D-Ribose + Guanine in the cytosol. Guanosine ribohydrolase (EC 3.2.2.1, 3.2.2.8), encoded by 1193095_._8_._peg_._914.
- Phosphate + Guanosine ⇌ Guanine + Ribose 1-phosphate in the cytosol. guanosine:phosphate alpha-D-ribosyltransferase (EC 2.4.2.1, 2.4.2.15), encoded by 1193095_._8_._peg_._1794.
- PRPP + Guanine → PPi + H+ + GMP in the cytosol. GMP:diphosphate 5-phospho-alpha-D-ribosyltransferase (EC 2.4.2.22, 2.4.2.7, 2.4.2.8), encoded by 1193095_._8_._peg_._493.
- NADPH + 2 H+ + GMP → NADP + NH3 + IMP in the cytosol. inosine-5'-phosphate:NADP+ oxidoreductase (aminating) (EC 1.6.6.8, 1.7.1.7), encoded by 1193095_._8_._peg_._1862.
- ATP + H+ + GMP ⇌ ADP + GDP in the cytosol. ATP:GMP phosphotransferase (EC 2.7.4.8), encoded by (1193095_._8_._peg_._386 or 1193095_._8_._peg_._964) or (1193095_._8_._peg_._386 or 1193095_._8_._peg_._964).
- Phosphate + Deoxyguanosine ⇌ Guanine + deoxyribose-1-phosphate in the cytosol. Deoxyguanosine:orthophosphate ribosyltransferase (EC 2.4.2.1, 2.4.2.4), encoded by 1193095_._8_._peg_._1794.
- H2O + H+ + Guanine → NH3 + XAN in the cytosol. Guanine aminohydrolase (EC 3.5.4.3), encoded by 1193095_._8_._peg_._782.
- PRPP + XAN → PPi + H+ + XMP in the cytosol. XMP:pyrophosphate phosphoribosyltransferase (EC 2.4.2.22, 2.4.2.8), encoded by 1193095_._8_._peg_._493 or 1193095_._8_._peg_._15.
- Phosphate + Xanthosine ⇌ XAN + Ribose 1-phosphate in the cytosol. Xanthosine:orthophosphate ribosyltransferase (EC 2.4.2.-, 2.4.2.1), encoded by 1193095_._8_._peg_._1794.
- Phosphate + Adenosine ⇌ Adenine + Ribose 1-phosphate in the cytosol. Adenosine:phosphate alpha-D-ribosyltransferase (EC 2.4.2.1), encoded by 1193095_._8_._peg_._1794.
- PRPP + Adenine → PPi + AMP + H+ in the cytosol. AMP:diphosphate phospho-D-ribosyltransferase (EC 2.4.2.7, 2.4.2.8), encoded by 1193095_._8_._peg_._1048.
- Phosphate + Deoxyadenosine ⇌ Adenine + deoxyribose-1-phosphate in the cytosol. Deoxyadenosine:orthophosphate ribosyltransferase (EC 2.4.2.1), encoded by 1193095_._8_._peg_._1794.
- Phosphate + Deoxyinosine ⇌ HYXN + deoxyribose-1-phosphate in the cytosol. Deoxyinosine:orthophosphate ribosyltransferase (EC 2.4.2.1, 2.4.2.4), encoded by 1193095_._8_._peg_._1794.
- Phosphate + Urate-3-ribonucleoside ⇌ Urate + Ribose 1-phosphate in the cytosol. urate-3-ribonucleoside:phosphate D-ribosyltransferase (EC 2.4.2.16), encoded by 1193095_._8_._peg_._1796.
- H2O + Guanosine 3',5'-bis(diphosphate) → PPi + GDP in the cytosol. guanosine-3',5'-bis(diphosphate) 3'-diphosphohydrolase (EC 3.1.7.2), encoded by 1193095_._8_._peg_._1444.
- ATP + AMP + H+ ⇌ 2 ADP in the cytosol. ATP:AMP phosphotransferase (EC 2.7.4.3), encoded by 1193095_._8_._peg_._72.
- GTP + trdrd → H2O + dGTP + trdox in the cytosol. 2'-Deoxyguanosine 5'-triphosphate:oxydized-thioredoxin 2'-oxidoreductase (EC 1.17.4.2), encoded by 1193095_._8_._peg_._789.
- ATP + dGDP ⇌ ADP + dGTP in the cytosol. ATP:dGDP phosphotransferase (EC 2.7.4.6), encoded by 1193095_._8_._peg_._735.
- ATP + Deoxyguanosine ⇌ ADP + H+ + dGMP in the cytosol. ATP:deoxyguanosine 5'-phosphotransferase (EC 2.7.1.113), encoded by ((1193095_._8_._peg_._113 or 1193095_._8_._peg_._2188) and (1193095_._8_._peg_._113 or 1193095_._8_._peg_._2188)) or (1193095_._8_._peg_._113 or 1193095_._8_._peg_._2188).
- ATP + H+ + dGMP ⇌ ADP + dGDP in the cytosol. ATP:(d)GMP phosphotransferase (EC 2.7.4.12, 2.7.4.8), encoded by (1193095_._8_._peg_._386 or 1193095_._8_._peg_._964) or (1193095_._8_._peg_._386 or 1193095_._8_._peg_._964).
- H2O + L-Glutamine + PRPP → PPi + L-Glutamate + H+ + 5-Phosphoribosylamine in the cytosol. 5-phosphoribosylamine:diphosphate phospho-alpha-D-ribosyltransferase (glutamate-amidating) (EC 2.4.2.14), encoded by 1193095_._8_._peg_._1351 or 1193095_._8_._peg_._1178.
- ATP + Glycine + 5-Phosphoribosylamine → ADP + Phosphate + H+ + GAR in the cytosol. 5-Phospho-D-ribosylamine:glycine ligase (ADP-forming) (EC 6.3.4.13), encoded by 1193095_._8_._peg_._1355.
- ATP + GDP ⇌ ADP + GTP in the cytosol. ATP:GDP phosphotransferase (EC 2.7.4.6), encoded by 1193095_._8_._peg_._735.
- ATP + L-Aspartate + 5'-Phosphoribosyl-4-carboxy-5-aminoimidazole → ADP + Phosphate + H+ + SAICAR in the cytosol. 1-(5-Phosphoribosyl)-5-amino-4-carboxyimidazole:L-aspartate ligase (ADP-forming) (EC 6.3.2.6), encoded by 1193095_._8_._peg_._1347 or 1193095_._8_._peg_._1352.
- ATP + IDP ⇌ ADP + ITP in the cytosol. ATP:IDP phosphotransferase (EC 2.7.4.6), encoded by 1193095_._8_._peg_._735.
- H2O + ADPribose → AMP + 2 H+ + ribose-5-phosphate in the cytosol. ADPribose ribophosphohydrolase (EC 3.6.1.-, 3.6.1.13, 3.6.1.21), encoded by 1193095_._8_._peg_._232.
- ATP + Deoxyadenosine ⇌ ADP + H+ + dAMP in the cytosol. ATP:deoxyadenosine 5'-phosphotransferase (EC 2.7.1.76), encoded by (1193095_._8_._peg_._113 or 1193095_._8_._peg_._2188) and (1193095_._8_._peg_._113 or 1193095_._8_._peg_._2188).
- ATP + H+ + dAMP ⇌ ADP + dADP in the cytosol. ATP:dAMP phosphotransferase (EC 2.7.4.11, 2.7.4.3), encoded by 1193095_._8_._peg_._72.
- ATP + dADP ⇌ ADP + dATP in the cytosol. ATP:dADP phosphotransferase (EC 2.7.4.6), encoded by 1193095_._8_._peg_._735.
- ADP + trdrd → H2O + dADP + trdox in the cytosol. 2'-Deoxyadenosine 5'-diphosphate:oxidized-thioredoxin 2'-oxidoreductase (EC 1.17.4.1), encoded by 1193095_._8_._peg_._1489 and 1193095_._8_._peg_._2099 and 1193095_._8_._peg_._2100.
- ATP + GTP ⇌ AMP + 2 H+ + Guanosine 5'-triphosphate,3'-diphosphate in the cytosol. ATP:GTP 3'-diphosphotransferase (EC 2.7.6.5), encoded by 1193095_._8_._peg_._1444 or (1193095_._8_._peg_._261 or 1193095_._8_._peg_._334).
- ATP + Adenosine ⇌ ADP + AMP + H+ in the cytosol. ATP:adenosine 5'-phosphotransferase (EC 2.7.1.20, 2.7.1.74), encoded by 1193095_._8_._peg_._811.
- GDP + trdrd → H2O + dGDP + trdox in the cytosol. 2'-Deoxyguanosine 5'-diphosphate:oxidized-thioredoxin 2'-oxidoreductase (EC 1.17.4.1), encoded by 1193095_._8_._peg_._1489 and 1193095_._8_._peg_._2099 and 1193095_._8_._peg_._2100.
- H2O + 5-Hydroxyisourate → H+ + 5-Hydroxy-2-oxo-4-ureido-2,5-dihydro-1H-imidazole-5-carboxylate in the cytosol. 5-Hydroxyisourate amidohydrolase (EC 3.5.2.17), encoded by 1193095_._8_._peg_._1840.
- 5-Hydroxy-2-oxo-4-ureido-2,5-dihydro-1H-imidazole-5-carboxylate → CO2 + (R)-Allantoin in the cytosol. rxn04457, no gene assigned.
- ATP + trdrd → H2O + dATP + trdox in the cytosol. 2'-Deoxyadenosine 5'-triphosphate:oxydized-thioredoxin 2'-oxidoreductase (EC 1.17.4.2), encoded by 1193095_._8_._peg_._789.

Genes: 1193095_._8_._peg_._493, 1193095_._8_._peg_._440, 1193095_._8_._peg_._997, 1193095_._8_._peg_._1794, 1193095_._8_._peg_._1860, 1193095_._8_._peg_._1444, 1193095_._8_._peg_._1862, 1193095_._8_._peg_._72, 1193095_._8_._peg_._789, 1193095_._8_._peg_._113, 1193095_._8_._peg_._2188, 1193095_._8_._peg_._914, 1193095_._8_._peg_._1048, 1193095_._8_._peg_._1351, 1193095_._8_._peg_._1178, 1193095_._8_._peg_._735, 1193095_._8_._peg_._1861, 1193095_._8_._peg_._386, 1193095_._8_._peg_._964, 1193095_._8_._peg_._1347, 1193095_._8_._peg_._1352, 1193095_._8_._peg_._15, 1193095_._8_._peg_._1354, 1193095_._8_._peg_._232, 1193095_._8_._peg_._1355, 1193095_._8_._peg_._1796, 1193095_._8_._peg_._1489, 1193095_._8_._peg_._2099, 1193095_._8_._peg_._2100, 1193095_._8_._peg_._261, 1193095_._8_._peg_._334, 1193095_._8_._peg_._1586, 1193095_._8_._peg_._1348, 1193095_._8_._peg_._1349, 1193095_._8_._peg_._1350, 1193095_._8_._peg_._811, 1193095_._8_._peg_._1840, 1193095_._8_._peg_._782, 1193095_._8_._peg_._1353